A KEGG organism pathway
Organism: Prochlorococcus marinus MIT 9313 (Prokaryotes > Bacteria > Cyanobacteriota > Prochlorococcus)
The steps and any description are KEGG's general ones. This genome's genes are matched to them by orthology.

## Reaction sequence 1
(1) Pyruvate => (S)-2-Acetolactate. (S)-2-Acetolactate + CO2 <=> 2 Pyruvate (R00226, EC 2.2.1.6). Catalysed by acetolactate synthase I/II/III large subunit: PMT_1239; acetolactate synthase I/III small subunit: PMT_1176.
(2) (S)-2-Acetolactate <=> 3-Hydroxy-3-methyl-2-oxobutanoic acid (R05071, EC 1.1.1.86). Catalysed by ketol-acid reductoisomerase: PMT_0313.
(3) 3-Hydroxy-3-methyl-2-oxobutanoic acid <=> (R)-2,3-Dihydroxy-3-methylbutanoate. (R)-2,3-Dihydroxy-3-methylbutanoate + NADP+ <=> 3-Hydroxy-3-methyl-2-oxobutanoic acid + NADPH + H+ (R04440, EC 1.1.1.86). Catalysed by ketol-acid reductoisomerase: PMT_0313.
Alternative to steps 2-3: (S)-2-Acetolactate => (R)-2,3-Dihydroxy-3-methylbutanoate. (R)-2,3-Dihydroxy-3-methylbutanoate + NADP+ <=> (S)-2-Acetolactate + NADPH + H+ (R04439, EC 1.1.1.86). Catalysed by ketol-acid reductoisomerase: PMT_0313.
(4) (R)-2,3-Dihydroxy-3-methylbutanoate => 3-Methyl-2-oxobutanoic acid. (R)-2,3-Dihydroxy-3-methylbutanoate <=> 3-Methyl-2-oxobutanoic acid + H2O (R04441, EC 4.2.1.9). Catalysed by dihydroxy-acid dehydratase: PMT_0560.
(5) 3-Methyl-2-oxobutanoic acid => L-Valine. L-Valine + 2-Oxoglutarate <=> 3-Methyl-2-oxobutanoic acid + L-Glutamate (R01214, EC 2.6.1.42). Catalysed by branched-chain amino acid aminotransferase: PMT_0728.
(6) New starting compound: 2-Oxobutanoate => (S)-2-Aceto-2-hydroxybutanoate. Pyruvate + 2-Oxobutanoate <=> (S)-2-Aceto-2-hydroxybutanoate + CO2 (R08648, EC 2.2.1.6). Catalysed by acetolactate synthase I/II/III large subunit: PMT_1239; acetolactate synthase I/III small subunit: PMT_1176.
(7) (S)-2-Aceto-2-hydroxybutanoate <=> (R)-3-Hydroxy-3-methyl-2-oxopentanoate (R05069, EC 1.1.1.86). Catalysed by ketol-acid reductoisomerase: PMT_0313.
(8) (R)-3-Hydroxy-3-methyl-2-oxopentanoate <=> (R)-2,3-Dihydroxy-3-methylpentanoate. (R)-2,3-Dihydroxy-3-methylpentanoate + NADP+ <=> (R)-3-Hydroxy-3-methyl-2-oxopentanoate + NADPH + H+ (R05068, EC 1.1.1.86). Catalysed by ketol-acid reductoisomerase: PMT_0313.
(9) (R)-2,3-Dihydroxy-3-methylpentanoate => (S)-3-Methyl-2-oxopentanoic acid. (R)-2,3-Dihydroxy-3-methylpentanoate <=> (S)-3-Methyl-2-oxopentanoic acid + H2O (R05070, EC 4.2.1.9). Catalysed by dihydroxy-acid dehydratase: PMT_0560.
(10) (S)-3-Methyl-2-oxopentanoic acid => L-Isoleucine. L-Isoleucine + 2-Oxoglutarate <=> (S)-3-Methyl-2-oxopentanoic acid + L-Glutamate (R02199, EC 2.6.1.42). Catalysed by branched-chain amino acid aminotransferase: PMT_0728.

## Reaction sequence 2
(1) 3-Methyl-2-oxobutanoic acid + Acetyl-CoA => alpha-Isopropylmalate. alpha-Isopropylmalate + CoA <=> Acetyl-CoA + 3-Methyl-2-oxobutanoic acid + H2O (R01213, EC 2.3.3.13). Catalysed by 2-isopropylmalate synthase: PMT_1121.
(2) alpha-Isopropylmalate <=> (2R,3S)-3-Isopropylmalate. alpha-Isopropylmalate <=> 2-Isopropylmaleate + H2O (R03968, EC 4.2.1.33). Catalysed by 3-isopropylmalate/(R)-2-methylmalate dehydratase large subunit: PMT_1844; 3-isopropylmalate/(R)-2-methylmalate dehydratase small subunit: PMT_1843. Then: (2R,3S)-3-Isopropylmalate <=> 2-Isopropylmaleate + H2O (R04001, EC 4.2.1.33). Catalysed by 3-isopropylmalate/(R)-2-methylmalate dehydratase large subunit: PMT_1844; 3-isopropylmalate/(R)-2-methylmalate dehydratase small subunit: PMT_1843.
(3) (2R,3S)-3-Isopropylmalate => 4-Methyl-2-oxopentanoate. (2R,3S)-3-Isopropylmalate + NAD+ <=> (2S)-2-Isopropyl-3-oxosuccinate + NADH + H+ (R04426, EC 1.1.1.85). Catalysed by 3-isopropylmalate dehydrogenase: PMT_0531. Then: 4-Methyl-2-oxopentanoate + CO2 <=> (2S)-2-Isopropyl-3-oxosuccinate (R01652). Non-enzymatic.

## Reaction sequence 3 (genes listed for only part of it)
(1) Pyruvate => (R)-2-Methylmalate. Reaction R07399. No gene is listed for this step.
(2) (R)-2-Methylmalate => 2-Methylmaleate. (R)-2-Methylmalate <=> 2-Methylmaleate + H2O (R03896, EC 4.2.1.35). Catalysed by 3-isopropylmalate/(R)-2-methylmalate dehydratase large subunit: PMT_1844; 3-isopropylmalate/(R)-2-methylmalate dehydratase small subunit: PMT_1843.
(3) 2-Methylmaleate => D-erythro-3-Methylmalate. 2-Methylmaleate + H2O <=> D-erythro-3-Methylmalate (R03898, EC 4.2.1.35). Catalysed by 3-isopropylmalate/(R)-2-methylmalate dehydratase large subunit: PMT_1844; 3-isopropylmalate/(R)-2-methylmalate dehydratase small subunit: PMT_1843.
(4) D-erythro-3-Methylmalate => 2-Oxobutanoate. 2-Oxobutanoate + CO2 + NADH + H+ <=> D-erythro-3-Methylmalate + NAD+ (R00994, EC 1.1.1.85). Catalysed by 3-isopropylmalate dehydrogenase: PMT_0531.

## Further reactions
L-Threonine => 2-Oxobutanoate. L-Threonine <=> 2-Oxobutanoate + Ammonia (R00996, EC 4.3.1.19). Catalysed by threonine dehydratase: PMT_0684.
L-Leucine <=> 4-Methyl-2-oxopentanoate. L-Leucine + 2-Oxoglutarate <=> 4-Methyl-2-oxopentanoate + L-Glutamate (R01090, EC 2.6.1.42). Catalysed by branched-chain amino acid aminotransferase: PMT_0728.

Name of this pathway: Valine, leucine and isoleucine biosynthesis - Prochlorococcus marinus MIT 9313
KEGG pathway pmt00290
Class: Metabolism > Amino acid metabolism

## Modules complete in this genome
Valine/isoleucine biosynthesis, pyruvate => valine / 2-oxobutanoate => isoleucine (M00019)
Isoleucine biosynthesis, threonine => 2-oxobutanoate => isoleucine (M00570)
Leucine biosynthesis, 2-oxoisovalerate => 2-oxoisocaproate (M00432)
